One subsystem of Shewanella_baltica_S30_bc25_testmultiplegenomes (TheMEMOLab/SalmonMicrobialGenomeAtlas_SMGA), a genome-scale metabolic model of Shewanella baltica: 3 reactions and 5 genes.

1. Superoxide Dismutase, EC 1.15.1.1
   2 H+ + 2 superoxide -> Hydrogen peroxide + O2  (cytosol)
   Genes: Shewanella_baltica_S30_bc25__testmultiplegenomes.RAST.CDS.2719

2. hydrogen peroxide reductase (thioredoxin), EC 1.11.1.15, 1.11.1.16
   Hydrogen peroxide + Reduced thioredoxin -> 2 H2O + Oxidized thioredoxin  (cytosol)
   Genes: Shewanella_baltica_S30_bc25__testmultiplegenomes.RAST.CDS.1817

3. Hydrogen-Peroxide:Hydrogen-Peroxide Oxidoreductase Ec:1.11.1.6
   2 Hydrogen peroxide -> 2 H2O + O2  (cytosol)
   Genes: Shewanella_baltica_S30_bc25__testmultiplegenomes.RAST.CDS.913 or (Shewanella_baltica_S30_bc25__testmultiplegenomes.RAST.CDS.935 or Shewanella_baltica_S30_bc25__testmultiplegenomes.RAST.CDS.4343)

Genes: Shewanella_baltica_S30_bc25__testmultiplegenomes.RAST.CDS.2719, Shewanella_baltica_S30_bc25__testmultiplegenomes.RAST.CDS.1817, Shewanella_baltica_S30_bc25__testmultiplegenomes.RAST.CDS.913, Shewanella_baltica_S30_bc25__testmultiplegenomes.RAST.CDS.935, Shewanella_baltica_S30_bc25__testmultiplegenomes.RAST.CDS.4343

Subsystem: ROS detoxification